One subsystem of MegaModel for ASV00325;seqs=72251;samples=398 from 1 members (ModelSEED/MicrobiomeNotebooks), a genome-scale metabolic model of an organism or community that the file does not name: 20 reactions and 4 genes.
The model file names no subsystems; reactions are grouped by the subsystem or pathway that their identifiers have in BiGG, VMH, KEGG or MetaCyc, so a group may be only a fragment of its pathway.

1. Peptidoglycan subunit synthesis
   Peptidoglycan polymer (n-1 subunits) + Undecaprenyl-diphospho-N-acetylmuramoyl-(N-acetylglucosamine)-L-ala-D-glu-meso-2,6-diaminopimeloyl-D-ala-D-ala + H+ → Peptidoglycan polymer (n subunits) + Undecaprenyl diphosphate + CO2  (cytosol)
   Genes: ADH74_RS10600

2. Polyglycerol-phosphate alpha-glucosyltransferase
   Prenol-45n teichoic acid + 45 UDPglucose ⇌ Prenol-45n teichoic acid-glucose substituted + 45 H+ + 45 UDP  (cytosol)
   Genes: ADH74_RS16920

3. Myristoyl-lipoteichoic acid synthesis n=24 linked glucose substituted
   Myristoyllipoteichoic acid (n=24), linked, unsubstituted + 24 UDPglucose ⇌ Myristoyllipoteichoic acid (n=24), linked, glucose substituted + 24 H+ + 24 UDP  (cytosol)
   Genes: ADH74_RS16920

4. Palmitoyl-lipoteichoic acid synthesis n=24 linked glucose substituted
   Palmitoyllipoteichoic acid (n=24), linked, unsubstituted + 24 UDPglucose ⇌ Palmitoyllipoteichoic acid (n=24), linked, glucose substituted + 24 H+ + 24 UDP  (cytosol)
   Genes: ADH74_RS16920

5. Stearoyl-lipoteichoic acsd synthesis n=24 linked glucose substituted
   Stearoyllipoteichoic acid (n=24), linked, unsubstituted + 24 UDPglucose ⇌ Stearoyllipoteichoic acid (n=24), linked, glucose substituted + 24 H+ + 24 UDP  (cytosol)
   Genes: ADH74_RS16920

6. Anteisopentadecanoyl-lipoteichoic acid synthesis n=24 linked glucose substituted
   Anteisopentadecanoyllipoteichoic acid (n=24), linked, unsubstituted + 24 UDPglucose ⇌ Anteisopentadecanoyllipoteichoic acid (n=24), linked, glucose substituted + 24 H+ + 24 UDP  (cytosol)
   Genes: ADH74_RS16920

7. Anteisoheptadecanoyl-lipoteichoic acid synthesis n=24 linked glucose substituted
   Anteisoheptadecanoyllipoteichoic acid (n=24), linked, unsubstituted + 24 UDPglucose ⇌ Anteisoheptadecanoyllipoteichoic acid (n=24), linked, glucose substituted + 24 H+ + 24 UDP  (cytosol)
   Genes: ADH74_RS16920

8. Isotetradecanoyl-lipoteichoic acid synthesis n=24 linked glucose substituted
   Isotetradecanoyllipoteichoic acid (n=24), linked, unsubstituted + 24 UDPglucose ⇌ Isotetradecanoyllipoteichoic acid (n=24), linked, glucose substituted + 24 H+ + 24 UDP  (cytosol)
   Genes: ADH74_RS16920

9. Isopentadecanoyl-lipoteichoic acid synthesis n=24 linked glucose substituted
   Isopentadecanoyllipoteichoic acid (n=24), linked, unsubstituted + 24 UDPglucose ⇌ Isopentadecanoyllipoteichoic acid (n=24), linked, glucose substituted + 24 H+ + 24 UDP  (cytosol)
   Genes: ADH74_RS16920

10. Isohexadecanoyl-lipoteichoic acid synthesis n=24 linked glucose substituted
   Isohexadecanoyllipoteichoic acid (n=24), linked, unsubstituted + 24 UDPglucose ⇌ Isohexadecanoyllipoteichoic acid (n=24), linked, glucose substituted + 24 H+ + 24 UDP  (cytosol)
   Genes: ADH74_RS16920

11. Isoheptadecanoyl-lipoteichoic acid synthesis n=24 linked glucose substituted
   Isoheptadecanoyllipoteichoic acid (n=24), linked, unsubstituted + 24 UDPglucose ⇌ Isoheptadecanoyllipoteichoic acid (n=24), linked, glucose substituted + 24 H+ + 24 UDP  (cytosol)
   Genes: ADH74_RS16920

12. myristoyl-lipoteichoic acid synthesis (n=24), linked, N-acetylglucosamine substituted, EC 2.7.8.-
   Myristoyllipoteichoic acid (n=24), linked, unsubstituted + 24 UDP-N-acetyl-alpha-D-glucosamine(2-) ⇌ Myristoyllipoteichoic acid (n=24), linked, N-acetyl-D-glucosamine + 24 H+ + 24 UDP  (cytosol)
   Genes: ADH74_RS14745 or ADH74_RS16895

13. palmitoyl-lipoteichoic acid synthesis (n=24), linked, N-acetylglucosamine substituted, EC 2.7.8.-
   Palmitoyllipoteichoic acid (n=24), linked, unsubstituted + 24 UDP-N-acetyl-alpha-D-glucosamine(2-) ⇌ Palmitoyllipoteichoic acid (n=24), linked, N-acetyl-D-glucosamine + 24 H+ + 24 UDP  (cytosol)
   Genes: ADH74_RS14745 or ADH74_RS16895

14. stearoyl-lipoteichoic acid synthesis (n=24), linked, N-acetylglucosamine substituted, EC 2.7.8.-
   Stearoyllipoteichoic acid (n=24), linked, unsubstituted + 24 UDP-N-acetyl-alpha-D-glucosamine(2-) ⇌ Stearoyllipoteichoic acid (n=24), linked, N-acetyl-D-glucosamine + 24 H+ + 24 UDP  (cytosol)
   Genes: ADH74_RS16895 or ADH74_RS14745

15. anteisopentadecanoyl-lipoteichoic acid synthesis (n=24), linked, N-acetylglucosamine substituted, EC 2.7.8.-
   Anteisopentadecanoyllipoteichoic acid (n=24), linked, unsubstituted + 24 UDP-N-acetyl-alpha-D-glucosamine(2-) ⇌ Anteisopentadecanoyllipoteichoic acid (n=24), linked, N-acetyl-D-glucosamine + 24 H+ + 24 UDP  (cytosol)
   Genes: ADH74_RS16895 or ADH74_RS14745

16. anteisoheptadecanoyl-lipoteichoic acid synthesis (n=24), linked, N-acetylglucosamine substituted, EC 2.7.8.-
   Anteisoheptadecanoyllipoteichoic acid (n=24), linked, unsubstituted + 24 UDP-N-acetyl-alpha-D-glucosamine(2-) ⇌ Anteisoheptadecanoyllipoteichoic acid (n=24), linked, N-acetyl-D-glucosamine + 24 H+ + 24 UDP  (cytosol)
   Genes: ADH74_RS16895 or ADH74_RS14745

17. isotetradecanoyl-lipoteichoic acid synthesis (n=24), linked, N-acetylglucosamine substituted, EC 2.7.8.-
   Isotetradecanoyllipoteichoic acid (n=24), linked, unsubstituted + 24 UDP-N-acetyl-alpha-D-glucosamine(2-) ⇌ Isotetradecanoyllipoteichoic acid (n=24), linked, N-acetyl-D-glucosamine + 24 H+ + 24 UDP  (cytosol)
   Genes: ADH74_RS14745 or ADH74_RS16895

18. isopentadecanoyl-lipoteichoic acid synthesis (n=24), linked, N-acetylglucosamine substituted, EC 2.7.8.-
   Isopentadecanoyllipoteichoic acid (n=24), linked, unsubstituted + 24 UDP-N-acetyl-alpha-D-glucosamine(2-) ⇌ Isopentadecanoyllipoteichoic acid (n=24), linked, N-acetyl-D-glucosamine + 24 H+ + 24 UDP  (cytosol)
   Genes: ADH74_RS16895 or ADH74_RS14745

19. isohexadecanoyl-lipoteichoic acid synthesis (n=24), linked, N-acetylglucosamine substituted, EC 2.7.8.-
   Isohexadecanoyllipoteichoic acid (n=24), linked, unsubstituted + 24 UDP-N-acetyl-alpha-D-glucosamine(2-) ⇌ Isohexadecanoyllipoteichoic acid (n=24), linked, N-acetyl-D-glucosamine + 24 H+ + 24 UDP  (cytosol)
   Genes: ADH74_RS16895 or ADH74_RS14745

20. isoheptadecanoyl-lipoteichoic acid synthesis (n=24), linked, N-acetylglucosamine substituted, EC 2.7.8.-
   Isoheptadecanoyllipoteichoic acid (n=24), linked, unsubstituted + 24 UDP-N-acetyl-alpha-D-glucosamine(2-) ⇌ Isoheptadecanoyllipoteichoic acid (n=24), linked, N-acetyl-D-glucosamine + 24 H+ + 24 UDP  (cytosol)
   Genes: ADH74_RS16895 or ADH74_RS14745

Subsystem: Cell wall biosynthesis